Path2Models BMID000000142081: Lysine biosynthesis
Organism: secondary endosymbiont of Heteropsylla cubana
3 reactions and 3 genes.
The model assigns no subsystems; reactions are grouped by the KEGG pathway of their KEGG reaction, so a group may be only a fragment of its pathway. Arrows are two-way because the pipeline did not curate directions.

- H(+) + UDP-N-acetylmuramoyl-L-alanyl-D-glutamyl-6-carboxy-L-lysyl-D-alanyl-D-alanine + ADP + phosphate <=> UDP-N-acetylmuramoyl-L-alanyl-D-gamma-glutamyl-meso-2,6-diaminoheptanedioate(4-) + ATP + D-alanyl-D-alanine in the intracellular. UDP-N-acetylmuramoyl-L-alanyl-D-glutamyl-meso-2,6-diaminoheptanedioate:D-alanyl-D-alanine ligase(ADP-forming) (EC 6.3.2.10, 6.3.2.15), encoded by A35E_00399.
- H(+) + UDP-N-acetylmuramoyl-L-alanyl-D-gamma-glutamyl-meso-2,6-diaminoheptanedioate(4-) + ADP + phosphate <=> ATP + meso-2,6-diaminopimelic acid dizwitterion + UDP-N-acetylmuramoyl-L-alanyl-D-glutamate(4-) in the intracellular. UDP-N-acetylmuramoyl-L-alanyl-D-glutamate:(L)-meso-2,6-diaminoheptanedioate gamma-ligase (ADP-forming) (EC 6.3.2.13), encoded by A35E_00400.
- (2S,6S)-2,6-diaminopimelic acid dizwitterion <=> meso-2,6-diaminopimelic acid dizwitterion in the intracellular. LL-2,6-Diaminoheptanedioate 2-epimerase (EC 5.1.1.7), encoded by A35E_00011.

Genes: A35E_00399, A35E_00011, A35E_00400